A KEGG organism pathway
Organism: Acinetobacter baumannii ZW85-1 (Prokaryotes > Bacteria > other Gammaproteobacteria > Acinetobacter) (part 4 of 8)
Derived from the reference map by orthology, which does not show that the pathway is active here.

## Reaction sequence 49
(3) Phosphatidylserine <=> Phosphatidylethanolamine. Phosphatidylserine <=> Phosphatidylethanolamine + CO2 (R02055, EC 4.1.1.65). Catalysed by phosphatidylserine decarboxylase: P795_0495.

## Reaction sequence 50
(1) Carbamoyl phosphate + L-Ornithine <=> L-Citrulline. Carbamoyl phosphate + L-Ornithine <=> Orthophosphate + L-Citrulline (R01398, EC 2.1.3.3). Catalysed by ornithine carbamoyltransferase: P795_6960.
(2) L-Citrulline + L-Aspartate <=> N-(L-Arginino)succinate. ATP + L-Citrulline + L-Aspartate <=> AMP + Diphosphate + N-(L-Arginino)succinate (R01954, EC 6.3.4.5). Catalysed by argininosuccinate synthase: P795_12020.
(3) N-(L-Arginino)succinate <=> L-Arginine + Fumarate. N-(L-Arginino)succinate <=> Fumarate + L-Arginine (R01086, EC 4.3.2.1). Catalysed by argininosuccinate lyase: P795_15955.

## Reaction sequence 51
(1) L-Serine <=> O-Acetyl-L-serine. L-Serine + Acetyl-CoA <=> O-Acetyl-L-serine + CoA (R00586, EC 2.3.1.30). Catalysed by serine O-acetyltransferase: P795_10170, P795_9905.
(2) O-Acetyl-L-serine + Hydrogen sulfide <=> L-Cysteine. O-Acetyl-L-serine + Hydrogen sulfide <=> L-Cysteine + Acetate (R00897, EC 2.5.1.47). Catalysed by cysteine synthase: P795_16295.

## Reaction sequence 52
(1) L-Glutamate <=> gamma-L-Glutamyl-L-cysteine. ATP + L-Glutamate + L-Cysteine <=> ADP + Orthophosphate + gamma-L-Glutamyl-L-cysteine (R00894, EC 6.3.2.2). Catalysed by glutamate---cysteine ligase: P795_0565.
(2) gamma-L-Glutamyl-L-cysteine <=> Glutathione. ATP + gamma-L-Glutamyl-L-cysteine + Glycine <=> ADP + Orthophosphate + Glutathione (R00497, EC 6.3.2.3). Catalysed by glutathione synthase: P795_0730.

## Reaction sequence 53
(1) Anthranilate <=> Catechol. Anthranilate + Oxygen + NADH + H+ <=> Catechol + Ammonia + CO2 + NAD+ (R00823, EC 1.14.12.1). Catalysed by anthranilate 1,2-dioxygenase (deaminating, decarboxylating) large subunit: P795_8450; anthranilate 1,2-dioxygenase (deaminating, decarboxylating) small subunit: P795_8455; anthranilate 1,2-dioxygenase reductase component: P795_8460. Alternatively: Anthranilate + Oxygen + NADPH + H+ <=> Catechol + Ammonia + CO2 + NADP+ (R00825, EC 1.14.12.1). Catalysed by anthranilate 1,2-dioxygenase (deaminating, decarboxylating) large subunit: P795_8450; anthranilate 1,2-dioxygenase (deaminating, decarboxylating) small subunit: P795_8455; anthranilate 1,2-dioxygenase reductase component: P795_8460.

## Reaction sequence 54
(1) Acetyl-CoA <=> Acetyl phosphate. Acetyl-CoA + Orthophosphate <=> CoA + Acetyl phosphate (R00230, EC 2.3.1.8). Catalysed by phosphate acetyltransferase: P795_14880.
(2) Acetyl phosphate <=> Acetate. ATP + Acetate <=> ADP + Acetyl phosphate (R00315, EC 2.7.2.1). Catalysed by acetate kinase: P795_14875.

## Reaction sequence 55
(1) L-Proline <=> (S)-1-Pyrroline-5-carboxylate. L-Proline + Quinone <=> (S)-1-Pyrroline-5-carboxylate + Hydroquinone (R01253, EC 1.5.5.2). Catalysed by RHH-type transcriptional regulator, proline utilization regulon repressor / proline dehydrogenase / delta 1-pyrroline-5-carboxylate dehydrogenase: P795_9530.
(2) (S)-1-Pyrroline-5-carboxylate <=> L-Glutamate 5-semialdehyde. L-Glutamate 5-semialdehyde <=> (S)-1-Pyrroline-5-carboxylate + H2O (R03314). Non-enzymatic.
(3) L-Glutamate 5-semialdehyde <=> L-Glutamate. L-Glutamate 5-semialdehyde + NADP+ + H2O <=> L-Glutamate + NADPH + H+ (R13148, EC 1.2.1.88). Catalysed by RHH-type transcriptional regulator, proline utilization regulon repressor / proline dehydrogenase / delta 1-pyrroline-5-carboxylate dehydrogenase: P795_9530.

## Reaction sequence 56 (genes listed for only part of it)
(1) UDP-N-acetyl-alpha-D-glucosamine <=> UDP-3-O-(3-hydroxytetradecanoyl)-N-acetylglucosamine. (3R)-3-Hydroxytetradecanoyl-[acyl-carrier protein] + UDP-N-acetyl-alpha-D-glucosamine <=> Acyl-carrier protein + UDP-3-O-(3-hydroxytetradecanoyl)-N-acetylglucosamine (R04567, EC 2.3.1.129). Catalysed by UDP-N-acetylglucosamine acyltransferase: P795_7035.
(2) UDP-3-O-(3-hydroxytetradecanoyl)-N-acetylglucosamine <=> UDP-3-O-(3-hydroxytetradecanoyl)-D-glucosamine. UDP-3-O-(3-hydroxytetradecanoyl)-N-acetylglucosamine + H2O <=> UDP-3-O-(3-hydroxytetradecanoyl)-D-glucosamine + Acetate (R04587, EC 3.5.1.108). Catalysed by UDP-3-O-[3-hydroxymyristoyl] N-acetylglucosamine deacetylase: P795_0765.
(3) UDP-3-O-(3-hydroxytetradecanoyl)-D-glucosamine <=> UDP-2,3-bis(3-hydroxytetradecanoyl)glucosamine. UDP-3-O-(3-hydroxytetradecanoyl)-D-glucosamine + (3R)-3-Hydroxytetradecanoyl-[acyl-carrier protein] <=> UDP-2,3-bis(3-hydroxytetradecanoyl)glucosamine + Acyl-carrier protein (R04550, EC 2.3.1.191). Catalysed by UDP-3-O-[3-hydroxymyristoyl] glucosamine N-acyltransferase: P795_7025.
(4) UDP-2,3-bis(3-hydroxytetradecanoyl)glucosamine <=> Lipid X. UDP-2,3-bis(3-hydroxytetradecanoyl)glucosamine + H2O <=> UMP + Lipid X (R04549, EC 3.6.1.54). Catalysed by UDP-2,3-diacylglucosamine hydrolase: P795_6410.
(5) UDP-2,3-bis(3-hydroxytetradecanoyl)glucosamine + Lipid X <=> Lipid A disaccharide. UDP-2,3-bis(3-hydroxytetradecanoyl)glucosamine + Lipid X <=> UDP + Lipid A disaccharide (R04606, EC 2.4.1.182). Catalysed by lipid-A-disaccharide synthase: P795_8920.
(6) Lipid A disaccharide <=> 2,3,2'3'-Tetrakis(3-hydroxytetradecanoyl)-D-glucosaminyl-1,6-beta-D-glucosamine 1,4'-bisphosphate. ATP + Lipid A disaccharide <=> ADP + 2,3,2'3'-Tetrakis(3-hydroxytetradecanoyl)-D-glucosaminyl-1,6-beta-D-glucosamine 1,4'-bisphosphate (R04657, EC 2.7.1.130). Catalysed by tetraacyldisaccharide 4'-kinase: P795_9385.
(7) 2,3,2'3'-Tetrakis(3-hydroxytetradecanoyl)-D-glucosaminyl-1,6-beta-D-glucosamine 1,4'-bisphosphate <=> 3-Deoxy-D-manno-octulosonyl-lipid IV(A). 2,3,2'3'-Tetrakis(3-hydroxytetradecanoyl)-D-glucosaminyl-1,6-beta-D-glucosamine 1,4'-bisphosphate + CMP-3-deoxy-D-manno-octulosonate <=> 3-Deoxy-D-manno-octulosonyl-lipid IV(A) + CMP (R04658, EC 2.4.99.12). Catalysed by 3-deoxy-D-manno-octulosonic-acid transferase: P795_0860.
(8) 3-Deoxy-D-manno-octulosonyl-lipid IV(A) <=> KDO2-lipid IVA. 3-Deoxy-D-manno-octulosonyl-lipid IV(A) + CMP-3-deoxy-D-manno-octulosonate <=> KDO2-lipid IVA + CMP (R05074, EC 2.4.99.13). Catalysed by 3-deoxy-D-manno-octulosonic-acid transferase: P795_0860.
(9) KDO2-lipid IVA <=> Lauroyl-KDO2-lipid IV(A). Dodecanoyl-[acyl-carrier protein] + KDO2-lipid IVA <=> Lauroyl-KDO2-lipid IV(A) + Acyl-carrier protein (R05146, EC 2.3.1.241). Catalysed by Kdo2-lipid IVA lauroyltransferase/acyltransferase: P795_11160, P795_15135, P795_4085.
(10) Lauroyl-KDO2-lipid IV(A) <=> KDO2-lipid A. Reaction R05075. No gene is listed for this step.

## Reaction sequence 57 (genes listed for only part of it)
(1) L-Aspartate <=> 4-Phospho-L-aspartate. Reaction R00480 (P795_11610), as in step 1 of reaction sequence 8.
(2) 4-Phospho-L-aspartate <=> L-Aspartate 4-semialdehyde. Reaction R02291 (P795_15155), as in step 2 of reaction sequence 8.
(3) L-Aspartate 4-semialdehyde <=> L-Homoserine. Reaction R01773 (P795_16050, P795_8675), as in step 3 of reaction sequence 21. Alternatively: Reaction R01775 (P795_16050, P795_8675), as in step 3 of reaction sequence 21.
(4) L-Homoserine <=> O-Succinyl-L-homoserine. Succinyl-CoA + L-Homoserine <=> CoA + O-Succinyl-L-homoserine (R01777, EC 2.3.1.46). Catalysed by homoserine O-acetyltransferase/O-succinyltransferase: P795_14930.
(5) O-Succinyl-L-homoserine <=> L-Cystathionine. Reaction R03260. No gene is listed for this step.
(6) From the product of step 3: L-Homoserine <=> O-Phospho-L-homoserine. Reaction R01771 (P795_3275, P795_1205), as in step 4 of reaction sequence 21.
(7) O-Phospho-L-homoserine <=> L-Cystathionine. Reaction R13363. No gene is listed for this step.
(8) L-Cystathionine <=> L-Homocysteine. L-Cystathionine + H2O <=> L-Homocysteine + Ammonia + Pyruvate (R01286, EC 4.4.1.13). Catalysed by cysteine-S-conjugate beta-lyase: P795_2000.
(9) L-Homocysteine <=> L-Methionine. 5-Methyltetrahydrofolate + L-Homocysteine <=> Tetrahydrofolate + L-Methionine (R00946, EC 2.1.1.13). Catalysed by 5-methyltetrahydrofolate--homocysteine methyltransferase: P795_12850. Alternatively: 5-Methyltetrahydropteroyltri-L-glutamate + L-Homocysteine <=> Tetrahydropteroyltri-L-glutamate + L-Methionine (R04405, EC 2.1.1.14). Catalysed by 5-methyltetrahydropteroyltriglutamate--homocysteine methyltransferase: P795_14045.

## Reaction sequence 58 (genes listed for only part of it)
(1) Acetyl-CoA <=> Pyruvate. Reaction R01196 or R10866. No gene is listed for this step.
(2) Pyruvate <=> Phosphoenolpyruvate. ATP + Pyruvate + H2O <=> AMP + Phosphoenolpyruvate + Orthophosphate (R00199, EC 2.7.9.2). Catalysed by pyruvate, water dikinase: P795_6135.
(3) Phosphoenolpyruvate <=> Oxaloacetate. Orthophosphate + Oxaloacetate <=> H2O + Phosphoenolpyruvate + CO2 (R00345, EC 4.1.1.31). Catalysed by phosphoenolpyruvate carboxylase: P795_0140.
(4) Oxaloacetate <=> (S)-Malate. Reaction R00342 (P795_2300), as in step 10 of reaction sequence 3.
(5) (S)-Malate <=> Fumarate. Reaction R01082 (P795_14885, P795_6920), as in step 9 of reaction sequence 3.
(6) Fumarate <=> Succinate. Reaction R02164 (P795_3600, P795_3605, P795_3590, P795_3595), as in step 8 of reaction sequence 3.
(7) Succinate <=> Succinyl-CoA. Reaction R00405 (P795_3630, P795_3625), as in step 7 of reaction sequence 3.
(8) Succinyl-CoA <=> 2-Oxoglutarate. Reaction R01197. No gene is listed for this step.
(9) 2-Oxoglutarate <=> Isocitrate. Reaction R00267 (P795_4550, P795_4560), as in step 3 of reaction sequence 3.
(10) Isocitrate <=> cis-Aconitate. Reaction R01900 (P795_6310, P795_14625), as in step 2 of reaction sequence 3.
(11) cis-Aconitate <=> Citrate. Reaction R01325 (P795_6310, P795_14625), as in step 2 of reaction sequence 3.
(12) Citrate <=> (3S)-Citryl-CoA. Reaction R01322. No gene is listed for this step.
(13) (3S)-Citryl-CoA <=> Oxaloacetate + Acetyl-CoA. Reaction R00354. No gene is listed for this step.

## Reaction sequence 59
(1) Phenylacetic acid <=> Phenylacetyl-CoA. ATP + Phenylacetic acid + CoA <=> AMP + Diphosphate + Phenylacetyl-CoA (R02539, EC 6.2.1.30). Catalysed by phenylacetate-CoA ligase: P795_10660.
(2) Phenylacetyl-CoA <=> 2-(1,2-Epoxy-1,2-dihydrophenyl)acetyl-CoA. Phenylacetyl-CoA + Oxygen + NADPH + H+ <=> 2-(1,2-Epoxy-1,2-dihydrophenyl)acetyl-CoA + H2O + NADP+ (R09838, EC 1.14.13.149). Catalysed by ring-1,2-phenylacetyl-CoA epoxidase subunit PaaA: P795_10705; ring-1,2-phenylacetyl-CoA epoxidase subunit PaaB: P795_10700; ring-1,2-phenylacetyl-CoA epoxidase subunit PaaC: P795_10695; ring-1,2-phenylacetyl-CoA epoxidase subunit PaaD: P795_10690; ring-1,2-phenylacetyl-CoA epoxidase subunit PaaE: P795_10685.
(3) 2-(1,2-Epoxy-1,2-dihydrophenyl)acetyl-CoA <=> 2-Oxepin-2(3H)-ylideneacetyl-CoA (R09837, EC 5.3.3.18). Catalysed by 2-(1,2-epoxy-1,2-dihydrophenyl)acetyl-CoA isomerase: P795_10675.
(4) 2-Oxepin-2(3H)-ylideneacetyl-CoA <=> 3-Oxo-5,6-dehydrosuberyl-CoA semialdehyde. 2-Oxepin-2(3H)-ylideneacetyl-CoA + H2O <=> 3-Oxo-5,6-dehydrosuberyl-CoA semialdehyde (R09836, EC 3.3.2.12). Catalysed by oxepin-CoA hydrolase / 3-oxo-5,6-dehydrosuberyl-CoA semialdehyde dehydrogenase: P795_10710.
(5) 3-Oxo-5,6-dehydrosuberyl-CoA semialdehyde <=> 3-Oxo-5,6-dehydrosuberyl-CoA. 3-Oxo-5,6-dehydrosuberyl-CoA semialdehyde + NADP+ + H2O <=> 3-Oxo-5,6-dehydrosuberyl-CoA + NADPH + H+ (R09820, EC 1.2.1.91). Catalysed by oxepin-CoA hydrolase / 3-oxo-5,6-dehydrosuberyl-CoA semialdehyde dehydrogenase: P795_10710.
(6) 3-Oxo-5,6-dehydrosuberyl-CoA <=> 5-Carboxy-2-pentenoyl-CoA. 3-Oxo-5,6-dehydrosuberyl-CoA + CoA <=> 5-Carboxy-2-pentenoyl-CoA + Acetyl-CoA (R09839, EC 2.3.1.223). Catalysed by 2-(1,2-epoxy-1,2-dihydrophenyl)acetyl-CoA isomerase: P795_10675.
(7) 5-Carboxy-2-pentenoyl-CoA <=> (3S)-3-Hydroxyadipyl-CoA. 5-Carboxy-2-pentenoyl-CoA + H2O <=> (3S)-3-Hydroxyadipyl-CoA (R06942, EC 4.2.1.17). Catalysed by enoyl-CoA hydratase: P795_10430, P795_10680, P795_16620; 3-hydroxyacyl-CoA dehydrogenase / enoyl-CoA hydratase / 3-hydroxybutyryl-CoA epimerase: P795_2885; 3-hydroxyacyl-CoA dehydrogenase / enoyl-CoA hydratase / 3-hydroxybutyryl-CoA epimerase / enoyl-CoA isomerase: P795_15745.
(8) (3S)-3-Hydroxyadipyl-CoA <=> 3-Oxoadipyl-CoA. (3S)-3-Hydroxyadipyl-CoA + NAD+ <=> 3-Oxoadipyl-CoA + NADH + H+ (R06941, EC 1.1.1.157, 1.1.1.35). Catalysed by 3-hydroxybutyryl-CoA dehydrogenase: P795_10440, P795_10670; 3-hydroxyacyl-CoA dehydrogenase / enoyl-CoA hydratase / 3-hydroxybutyryl-CoA epimerase: P795_2885; 3-hydroxyacyl-CoA dehydrogenase / enoyl-CoA hydratase / 3-hydroxybutyryl-CoA epimerase / enoyl-CoA isomerase: P795_15745.
(9) 3-Oxoadipyl-CoA <=> Succinyl-CoA. Succinyl-CoA + Acetyl-CoA <=> CoA + 3-Oxoadipyl-CoA (R00829, EC 2.3.1.16). Catalysed by acetyl-CoA acyltransferase: P795_15750.

## Reaction sequence 60 (genes listed for only part of it)
(1) GTP <=> 2,5-Diamino-6-(5-phospho-D-ribosylamino)pyrimidin-4(3H)-one. GTP + 4 H2O <=> Formate + 2,5-Diamino-6-(5-phospho-D-ribosylamino)pyrimidin-4(3H)-one + 2 Orthophosphate (R00425, EC 3.5.4.25). Catalysed by GTP cyclohydrolase II: P795_1870; 3,4-dihydroxy 2-butanone 4-phosphate synthase / GTP cyclohydrolase II: P795_0445.
(2) 2,5-Diamino-6-(5-phospho-D-ribosylamino)pyrimidin-4(3H)-one <=> 5-Amino-6-(5'-phosphoribosylamino)uracil. 2,5-Diamino-6-(5-phospho-D-ribosylamino)pyrimidin-4(3H)-one + H2O <=> 5-Amino-6-(5'-phosphoribosylamino)uracil + Ammonia (R03459, EC 3.5.4.26). Catalysed by diaminohydroxyphosphoribosylaminopyrimidine deaminase / 5-amino-6-(5-phosphoribosylamino)uracil reductase: P795_16130.
(3) 5-Amino-6-(5'-phosphoribosylamino)uracil <=> 5-Amino-6-(5'-phospho-D-ribitylamino)uracil. 5-Amino-6-(5'-phospho-D-ribitylamino)uracil + NADP+ <=> 5-Amino-6-(5'-phosphoribosylamino)uracil + NADPH + H+ (R03458, EC 1.1.1.193). Catalysed by diaminohydroxyphosphoribosylaminopyrimidine deaminase / 5-amino-6-(5-phosphoribosylamino)uracil reductase: P795_16130.
(4) 5-Amino-6-(5'-phospho-D-ribitylamino)uracil <=> 5-Amino-6-(1-D-ribitylamino)uracil. Reaction R07280. No gene is listed for this step.
(5) New starting compound: D-Ribulose 5-phosphate <=> L-3,4-Dihydroxybutan-2-one 4-phosphate. D-Ribulose 5-phosphate <=> L-3,4-Dihydroxybutan-2-one 4-phosphate + Formate (R07281, EC 4.1.99.12). Catalysed by 3,4-dihydroxy 2-butanone 4-phosphate synthase: P795_13575; 3,4-dihydroxy 2-butanone 4-phosphate synthase / GTP cyclohydrolase II: P795_0445.
(6) 5-Amino-6-(1-D-ribitylamino)uracil + L-3,4-Dihydroxybutan-2-one 4-phosphate <=> 6,7-Dimethyl-8-(D-ribityl)lumazine. 5-Amino-6-(1-D-ribitylamino)uracil + L-3,4-Dihydroxybutan-2-one 4-phosphate <=> 6,7-Dimethyl-8-(D-ribityl)lumazine + 2 H2O + Orthophosphate (R04457, EC 2.5.1.78). Catalysed by 6,7-dimethyl-8-ribityllumazine synthase: P795_0440.
(7) 6,7-Dimethyl-8-(D-ribityl)lumazine <=> Riboflavin. 2 6,7-Dimethyl-8-(D-ribityl)lumazine <=> Riboflavin + 5-Amino-6-(1-D-ribitylamino)uracil (R00066, EC 2.5.1.9). Catalysed by riboflavin synthase: P795_16120.
(8) Riboflavin <=> FMN. ATP + Riboflavin <=> ADP + FMN (R00549, EC 2.7.1.26). Catalysed by riboflavin kinase / FMN adenylyltransferase: P795_17125.
(9) FMN <=> FAD. ATP + FMN <=> Diphosphate + FAD (R00161, EC 2.7.7.2). Catalysed by riboflavin kinase / FMN adenylyltransferase: P795_17125.

## Reaction sequence 61 (genes listed for only part of it)
(1) beta-D-Glucose 6-phosphate <=> D-Glucono-1,5-lactone 6-phosphate. Reaction R02736 or R10907. No gene is listed for this step.
(2) D-Glucono-1,5-lactone 6-phosphate <=> 6-Phospho-D-gluconate. D-Glucono-1,5-lactone 6-phosphate + H2O <=> 6-Phospho-D-gluconate (R02035, EC 3.1.1.31). Catalysed by 6-phosphogluconolactonase: P795_6740.
(3) 6-Phospho-D-gluconate <=> D-Ribulose 5-phosphate. Reaction R01528 or R10221. No gene is listed for this step.
(4) D-Ribulose 5-phosphate <=> D-Xylulose 5-phosphate. Reaction R01529 (P795_14190), as in step 4 of reaction sequence 28.
(5) From the product of step 3: D-Ribulose 5-phosphate <=> D-Ribose 5-phosphate. Reaction R01056 (P795_7320), as in step 5 of reaction sequence 28.
(6) D-Ribose 5-phosphate + D-Xylulose 5-phosphate <=> Sedoheptulose 7-phosphate + D-Glyceraldehyde 3-phosphate. Reaction R01641 (P795_12855, P795_12860, P795_9570), as in step 3 of reaction sequence 28.
(7) Sedoheptulose 7-phosphate + D-Glyceraldehyde 3-phosphate <=> D-Erythrose 4-phosphate + D-Fructose 6-phosphate. Reaction R08575 (P795_6670), as in step 2 of reaction sequence 28.
(8) D-Erythrose 4-phosphate + D-Xylulose 5-phosphate <=> D-Fructose 6-phosphate + D-Glyceraldehyde 3-phosphate. Reaction R01067 (P795_12855, P795_12860, P795_9570), as in step 1 of reaction sequence 28.
(9) D-Fructose 6-phosphate <=> alpha-D-Glucose 6-phosphate. alpha-D-Glucose 6-phosphate <=> D-Fructose 6-phosphate (R13199, EC 5.3.1.9). Catalysed by glucose-6-phosphate isomerase: P795_16885.
(10) alpha-D-Glucose 6-phosphate <=> beta-D-Glucose 6-phosphate (R02739, EC 5.3.1.9). Catalysed by glucose-6-phosphate isomerase: P795_16885.

## Reaction sequence 62 (genes listed for only part of it)
(1) Chorismate <=> 4-Hydroxybenzoate. 4-Hydroxybenzoate + Pyruvate <=> Chorismate (R01302, EC 4.1.3.40). Catalysed by chorismate lyase: P795_5160.
(2) 4-Hydroxybenzoate + all-trans-Polyprenyl diphosphate <=> 4-Hydroxy-3-polyprenylbenzoate. all-trans-Polyprenyl diphosphate + 4-Hydroxybenzoate <=> 4-Hydroxy-3-polyprenylbenzoate + Diphosphate (R05000, EC 2.5.1.39). Catalysed by 4-hydroxybenzoate polyprenyltransferase: P795_5165.
(3) 4-Hydroxy-3-polyprenylbenzoate <=> 2-Polyprenylphenol. Reaction R04985. No gene is listed for this step.
(4) 2-Polyprenylphenol <=> 2-Polyprenyl-6-hydroxyphenol. 2-Polyprenylphenol + NADPH + H+ + Oxygen <=> 2-Polyprenyl-6-hydroxyphenol + NADP+ + H2O (R08768, EC 1.14.13.240). Catalysed by 2-polyprenylphenol 6-hydroxylase: P795_12140.
(5) 2-Polyprenyl-6-hydroxyphenol <=> 2-Polyprenyl-6-methoxyphenol. 2-Polyprenyl-6-hydroxyphenol + S-Adenosyl-L-methionine <=> 2-Polyprenyl-6-methoxyphenol + S-Adenosyl-L-homocysteine (R08769, EC 2.1.1.222). Catalysed by 2-polyprenyl-6-hydroxyphenyl methylase / 3-demethylubiquinone-9 3-methyltransferase: P795_17055.
(6) 2-Polyprenyl-6-methoxyphenol <=> 2-Methoxy-6-all-trans-polyprenyl-1,4-benzoquinol. 2-Polyprenyl-6-methoxyphenol + Oxygen <=> 2-Methoxy-6-all-trans-polyprenyl-1,4-benzoquinol + H2O (R12658, EC 1.14.13.-). Catalysed by 2-octaprenyl-6-methoxyphenol hydroxylase: P795_12145.
(7) 2-Methoxy-6-all-trans-polyprenyl-1,4-benzoquinol <=> 5-Methoxy-2-methyl-3-(all-trans-polyprenyl)benzene-1,4-diol. S-Adenosyl-L-methionine + 2-Methoxy-6-all-trans-polyprenyl-1,4-benzoquinol <=> S-Adenosyl-L-homocysteine + 5-Methoxy-2-methyl-3-(all-trans-polyprenyl)benzene-1,4-diol (R09737, EC 2.1.1.201). Catalysed by demethylmenaquinone methyltransferase / 2-methoxy-6-polyprenyl-1,4-benzoquinol methylase: P795_15535.
(8) 5-Methoxy-2-methyl-3-(all-trans-polyprenyl)benzene-1,4-diol <=> 3-Demethylubiquinol. 5-Methoxy-2-methyl-3-(all-trans-polyprenyl)benzene-1,4-diol + Reduced acceptor + Oxygen <=> 3-Demethylubiquinol + Acceptor + H2O (R12067, EC 1.14.99.60). Catalysed by 3-demethoxyubiquinol 3-hydroxylase: P795_6285.
(9) 3-Demethylubiquinol <=> Ubiquinol. S-Adenosyl-L-methionine + 3-Demethylubiquinol <=> S-Adenosyl-L-homocysteine + Ubiquinol (R12657, EC 2.1.1.64). Catalysed by 2-polyprenyl-6-hydroxyphenyl methylase / 3-demethylubiquinone-9 3-methyltransferase: P795_17055.

## Reaction sequence 63 (genes listed for only part of it)
(1) D-Glyceraldehyde 3-phosphate + Pyruvate <=> 1-Deoxy-D-xylulose 5-phosphate. Pyruvate + D-Glyceraldehyde 3-phosphate <=> 1-Deoxy-D-xylulose 5-phosphate + CO2 (R05636, EC 2.2.1.7). Catalysed by 1-deoxy-D-xylulose-5-phosphate synthase: P795_1875.
(2) 1-Deoxy-D-xylulose 5-phosphate <=> 2-C-Methyl-D-erythritol 4-phosphate. 2-C-Methyl-D-erythritol 4-phosphate + NADP+ <=> 1-Deoxy-D-xylulose 5-phosphate + NADPH + H+ (R05688, EC 1.1.1.267). Catalysed by 1-deoxy-D-xylulose-5-phosphate reductoisomerase: P795_7005.
(3) 2-C-Methyl-D-erythritol 4-phosphate <=> 4-(Cytidine 5'-diphospho)-2-C-methyl-D-erythritol. 2-C-Methyl-D-erythritol 4-phosphate + CTP <=> 4-(Cytidine 5'-diphospho)-2-C-methyl-D-erythritol + Diphosphate (R05633, EC 2.7.7.60). Catalysed by 2-C-methyl-D-erythritol 4-phosphate cytidylyltransferase: P795_7430.
(4) 4-(Cytidine 5'-diphospho)-2-C-methyl-D-erythritol <=> 2-Phospho-4-(cytidine 5'-diphospho)-2-C-methyl-D-erythritol. 4-(Cytidine 5'-diphospho)-2-C-methyl-D-erythritol + ATP <=> 2-Phospho-4-(cytidine 5'-diphospho)-2-C-methyl-D-erythritol + ADP (R05634, EC 2.7.1.148). Catalysed by 4-diphosphocytidyl-2-C-methyl-D-erythritol kinase: P795_13540.
(5) 2-Phospho-4-(cytidine 5'-diphospho)-2-C-methyl-D-erythritol <=> 2-C-Methyl-D-erythritol 2,4-cyclodiphosphate. 2-Phospho-4-(cytidine 5'-diphospho)-2-C-methyl-D-erythritol <=> 2-C-Methyl-D-erythritol 2,4-cyclodiphosphate + CMP (R05637, EC 4.6.1.12). Catalysed by 2-C-methyl-D-erythritol 2,4-cyclodiphosphate synthase: P795_6950.
(6) 2-C-Methyl-D-erythritol 2,4-cyclodiphosphate <=> 1-Hydroxy-2-methyl-2-butenyl 4-diphosphate. 2-C-Methyl-D-erythritol 2,4-cyclodiphosphate + 2 Reduced ferredoxin <=> 1-Hydroxy-2-methyl-2-butenyl 4-diphosphate + H2O + 2 Oxidized ferredoxin (R08689, EC 1.17.7.1). Catalysed by (E)-4-hydroxy-3-methylbut-2-enyl-diphosphate synthase: P795_14780. Alternatively: 1-Hydroxy-2-methyl-2-butenyl 4-diphosphate + H2O + Oxidized flavodoxin <=> 2-C-Methyl-D-erythritol 2,4-cyclodiphosphate + Reduced flavodoxin (R10859, EC 1.17.7.3). Catalysed by (E)-4-hydroxy-3-methylbut-2-enyl-diphosphate synthase: P795_14780.
(7) 1-Hydroxy-2-methyl-2-butenyl 4-diphosphate <=> Isopentenyl diphosphate. 1-Hydroxy-2-methyl-2-butenyl 4-diphosphate + 2 Reduced ferredoxin + 2 H+ <=> Isopentenyl diphosphate + 2 Oxidized ferredoxin + H2O (R05884, EC 1.17.7.4). Catalysed by 4-hydroxy-3-methylbut-2-en-1-yl diphosphate reductase: P795_1550.
(8) Isopentenyl diphosphate <=> Dimethylallyl diphosphate. Reaction R01123. No gene is listed for this step.

## Reaction sequence 64 (genes listed for only part of it)
(1) Cob(II)yrinate a,c diamide <=> Adenosyl cobyrinate a,c diamide. 2 ATP + 2 Cob(II)yrinate a,c diamide + [Reduced NADPH---hemoprotein reductase] <=> 2 Triphosphate + 2 Adenosyl cobyrinate a,c diamide + [Oxidized NADPH---hemoprotein reductase] (R12184, EC 2.5.1.17). Catalysed by cob(I)alamin adenosyltransferase: P795_2770.
(2) Adenosyl cobyrinate a,c diamide <=> Adenosyl cobyrinate hexaamide. Reaction R05225. No gene is listed for this step.
(3) Adenosyl cobyrinate hexaamide <=> Adenosyl cobinamide. Reaction R07302. No gene is listed for this step.
(4) Adenosyl cobinamide <=> Adenosyl cobinamide phosphate. Adenosyl cobinamide + ATP <=> Adenosyl cobinamide phosphate + ADP (R05221, EC 2.7.1.156). Catalysed by adenosylcobinamide kinase / adenosylcobinamide-phosphate guanylyltransferase: P795_8975. Alternatively: Adenosyl cobinamide + GTP <=> Adenosyl cobinamide phosphate + GDP (R06558, EC 2.7.1.156). Catalysed by adenosylcobinamide kinase / adenosylcobinamide-phosphate guanylyltransferase: P795_8975.
(5) Adenosyl cobinamide phosphate <=> Adenosine-GDP-cobinamide. Adenosyl cobinamide phosphate + GTP <=> Adenosine-GDP-cobinamide + Diphosphate (R05222, EC 2.7.7.62). Catalysed by adenosylcobinamide kinase / adenosylcobinamide-phosphate guanylyltransferase: P795_8975.
(6) New starting compound: Dimethylbenzimidazole <=> N1-(5-Phospho-alpha-D-ribosyl)-5,6-dimethylbenzimidazole. Nicotinate D-ribonucleotide + Dimethylbenzimidazole <=> Nicotinate + N1-(5-Phospho-alpha-D-ribosyl)-5,6-dimethylbenzimidazole + H+ (R04148, EC 2.4.2.21). Catalysed by nicotinate-nucleotide--dimethylbenzimidazole phosphoribosyltransferase: P795_8970.
(7) N1-(5-Phospho-alpha-D-ribosyl)-5,6-dimethylbenzimidazole <=> alpha-Ribazole. N1-(5-Phospho-alpha-D-ribosyl)-5,6-dimethylbenzimidazole + H2O <=> alpha-Ribazole + Orthophosphate (R04594, EC 3.1.3.73). Catalysed by alpha-ribazole phosphatase: P795_8965.
(8) Adenosine-GDP-cobinamide + alpha-Ribazole <=> Cobamide coenzyme. Cobamide coenzyme + GMP <=> Adenosine-GDP-cobinamide + alpha-Ribazole (R05223, EC 2.7.8.26). Catalysed by adenosylcobinamide-GDP ribazoletransferase: P795_8955.

## Reaction sequence 65
(1) L-Glutamine <=> Carbamoyl phosphate. 2 ATP + L-Glutamine + HCO3- + H2O <=> 2 ADP + Orthophosphate + L-Glutamate + Carbamoyl phosphate (R00575, EC 6.3.5.5). Catalysed by carbamoyl-phosphate synthase large subunit: P795_3700; carbamoyl-phosphate synthase small subunit: P795_3705.
(2) Carbamoyl phosphate <=> N-Carbamoyl-L-aspartate. Carbamoyl phosphate + L-Aspartate <=> Orthophosphate + N-Carbamoyl-L-aspartate (R01397, EC 2.1.3.2). Catalysed by aspartate carbamoyltransferase catalytic subunit: P795_11525.
(3) N-Carbamoyl-L-aspartate <=> (S)-Dihydroorotate. (S)-Dihydroorotate + H2O <=> N-Carbamoyl-L-aspartate (R01993, EC 3.5.2.3). Catalysed by dihydroorotase: P795_11520, P795_12030.
(4) (S)-Dihydroorotate <=> Orotate. (S)-Dihydroorotate + Quinone <=> Orotate + Hydroquinone (R01868, EC 1.3.5.2). Catalysed by dihydroorotate dehydrogenase: P795_5660.
(5) Orotate + 5-Phospho-alpha-D-ribose 1-diphosphate <=> Orotidine 5'-phosphate. Orotidine 5'-phosphate + Diphosphate <=> Orotate + 5-Phospho-alpha-D-ribose 1-diphosphate (R01870, EC 2.4.2.10). Catalysed by orotate phosphoribosyltransferase: P795_0715.
(6) Orotidine 5'-phosphate <=> UMP. Orotidine 5'-phosphate <=> UMP + CO2 (R00965, EC 4.1.1.23). Catalysed by orotidine-5'-phosphate decarboxylase: P795_9290.

## Reaction sequence 66 (genes listed for only part of it)
(1) L-Leucine <=> 4-Methyl-2-oxopentanoate. L-Leucine + 2-Oxoglutarate <=> 4-Methyl-2-oxopentanoate + L-Glutamate (R01090, EC 2.6.1.42). Catalysed by branched-chain amino acid aminotransferase: P795_2610.
(2) 4-Methyl-2-oxopentanoate + Enzyme N6-(lipoyl)lysine => [Dihydrolipoyllysine-residue (2-methylpropanoyl)transferase] S-(3-methylbutanoyl)dihydrolipoyllysine. Reaction R07601 then R07602. No gene is listed for this step.
(3) [Dihydrolipoyllysine-residue (2-methylpropanoyl)transferase] S-(3-methylbutanoyl)dihydrolipoyllysine <=> 3-Methylbutanoyl-CoA + Enzyme N6-(dihydrolipoyl)lysine. Reaction R04097. No gene is listed for this step.
(4) Enzyme N6-(dihydrolipoyl)lysine <=> Enzyme N6-(lipoyl)lysine. Reaction R07618 (P795_2475, P795_3620, P795_8715), as in step 6 of reaction sequence 3.
(5) From the product of step 3: 3-Methylbutanoyl-CoA <=> 3-Methylcrotonyl-CoA. 3-Methylbutanoyl-CoA + FAD <=> 3-Methylcrotonyl-CoA + FADH2 (R04095, EC 1.3.8.4, 1.3.8.7). Catalysed by acyl-CoA dehydrogenase: P795_11785, P795_2345, P795_7570, P795_9075; isovaleryl-CoA dehydrogenase: P795_10350.
(6) 3-Methylcrotonyl-CoA <=> 3-Methylglutaconyl-CoA. ATP + 3-Methylcrotonyl-CoA + HCO3- <=> ADP + Orthophosphate + 3-Methylglutaconyl-CoA (R04138, EC 6.4.1.4). Catalysed by 3-methylcrotonyl-CoA carboxylase alpha subunit: P795_10365; 3-methylcrotonyl-CoA carboxylase beta subunit: P795_10355.
(7) 3-Methylglutaconyl-CoA <=> (S)-3-Hydroxy-3-methylglutaryl-CoA. (S)-3-Hydroxy-3-methylglutaryl-CoA <=> 3-Methylglutaconyl-CoA + H2O (R02085, EC 4.2.1.18). Catalysed by methylglutaconyl-CoA hydratase: P795_10360.
(8) (S)-3-Hydroxy-3-methylglutaryl-CoA <=> Acetoacetate. (S)-3-Hydroxy-3-methylglutaryl-CoA <=> Acetyl-CoA + Acetoacetate (R01360, EC 4.1.3.4). Catalysed by hydroxymethylglutaryl-CoA lyase: P795_10370.

## Reaction sequence 67 (genes listed for only part of it)
(1) L-Aspartate <=> Iminoaspartate. L-Aspartate + Oxygen <=> Iminoaspartate + Hydrogen peroxide (R00481, EC 1.4.3.16). Catalysed by L-aspartate oxidase: P795_4330. Alternatively: L-Aspartate + NAD+ <=> Iminoaspartate + NADH + H+ (R07410, EC 1.4.1.21). Catalysed by aspartate dehydrogenase: P795_12930. Alternatively: L-Aspartate + NADP+ <=> Iminoaspartate + NADPH + H+ (R07407, EC 1.4.1.21). Catalysed by aspartate dehydrogenase: P795_12930.
(2) Iminoaspartate <=> Quinolinate. Quinolinate + 2 H2O + Orthophosphate <=> Iminoaspartate + Glycerone phosphate (R04292, EC 2.5.1.72). Catalysed by quinolinate synthase: P795_14145.
(3) Quinolinate <=> Nicotinate D-ribonucleotide. Nicotinate D-ribonucleotide + Diphosphate + CO2 <=> Quinolinate + 5-Phospho-alpha-D-ribose 1-diphosphate (R03348, EC 2.4.2.19). Catalysed by nicotinate-nucleotide pyrophosphorylase (carboxylating): P795_17005.
(4) Nicotinate D-ribonucleotide <=> Deamino-NAD+. Reaction R03005. No gene is listed for this step.
(5) Deamino-NAD+ <=> NAD+. ATP + Deamino-NAD+ + L-Glutamine + H2O <=> AMP + Diphosphate + NAD+ + L-Glutamate (R00257, EC 6.3.5.1). Catalysed by NAD+ synthase (glutamine-hydrolysing): P795_13475.

## Reaction sequence 68 (genes listed for only part of it)
(1) D-Erythrose 4-phosphate <=> 4-Phospho-D-erythronate. Reaction R01825. No gene is listed for this step.

Name of this pathway: Metabolic pathways - Acinetobacter baumannii ZW85-1
KEGG pathway abaz01100
